acrylate degradation in an organism or community that the file does not name
Subsystem of bin_010 (David-Lee86/min-com-choc), a genome-scale metabolic model of an organism or community that the file does not name. It holds 5 reactions and 2 genes.

- 3-hydroxypropanoyl-CoA ⇌ acryloyl-CoA + H2O in the cytosol. 3-Hydroxypropionyl-CoA hydro-lyase, no gene assigned.
- acrylate + coenzyme A + H+ → acryloyl-CoA + H2O in the cytosol. RXN-10985, no gene assigned.
- 3-hydroxypropanoyl-CoA + H2O → H+ + 3-hydroxypropanoate + coenzyme A in the cytosol. rxn02261, no gene assigned.
- 3-hydroxypropanoate + NAD+ ⇌ 3-oxopropanoate + NADH + H+ in the cytosol. 3-hydroxypropanoate:NAD+ oxidoreductase, no gene assigned.
- 3-oxopropanoate + coenzyme A + NAD(P)+ → acetyl-CoA + CO2 + NAD(P)H in the cytosol. 3-Oxopropanoate:NAD+ oxidoreductase (decarboxylating,, encoded by (bin_010_contig13_34816_35112_+) or (bin_010_contig13_33692_34807_+).

Genes: bin_010_contig13_34816_35112_+, bin_010_contig13_33692_34807_+